output_orthofinder_from_UTI89 (PaulineGHG/aucomana): 3,8-divinyl-chlorophyllide a biosynthesis I (aerobic, light-dependent)
Organism: an organism or community that the file does not name
5 reactions and 7 genes.

1. uroporphyrinogen decarboxylase
   uroporphyrinogen-III + 4 H+ → coproporphyrinogen III + 4 CO2  (cytosol)
   Genes: SF4069

2. coproporphyrinogen III oxidase, aerobic
   coproporphyrinogen III + 2 H+ + dioxygen → protoporphyrinogen IX + 2 CO2 + 2 H2O  (cytosol)
   Genes: (SF3937) or (SF2489) or (SF2946)

3. protoporphyrinogen oxidase
   protoporphyrinogen IX + 3 dioxygen → protoporphyrin IX + 3 hydrogen peroxide  (cytosol)
   Genes: SF3926

4. hypothetical protein YfbK
   ATP + protoporphyrin IX + Mg2+ + H2O → 3 H+ + Mg-protoporphyrin + phosphate + ADP  (cytosol)
   Genes: SF1308

5. S-adenosylmethionine-dependent methyltransferase
   S-adenosyl-L-methionine + Mg-protoporphyrin → S-adenosyl-L-homocysteine + magnesium-protoporphyrin IX 13-monomethyl ester  (cytosol)
   Genes: SF0917